Cardiolipin Biosynthesis CL(i-12:0/i-20:0/18:2(9Z,11Z)/i-20:0) (SMP0053661, PW054569)

Organism: Homo sapiens
Category: Disease

Summary
Cardiolipin (CL) is an important component of the inner mitochondrial membrane where it constitutes about 20% of the total lipid composition. It is essential for the optimal function of numerous enzymes that are involved in mitochondrial energy metabolism. (Wikipedia) Cardiolipin biosynthesis occurs mainly in the mitochondria, but there also exists an alternative synthesis route for CDP-diacylglycerol that takes place in the endoplasmic reticulum. This second route may supplement this pathway. All membrane-localized enzymes are coloured dark green in the image. First, dihydroxyacetone phosphate (or glycerone phosphate) from glycolysis is used by the cytosolic enzyme glycerol-3-phosphate dehydrogenase [NAD(+)] to synthesize sn-glycerol 3-phosphate. Second, the mitochondrial outer membrane enzyme glycerol-3-phosphate acyltransferase esterifies an acyl-group to the sn-1 position of sn-glycerol 3-phosphate to form 1-acyl-sn-glycerol 3-phosphate (lysophosphatidic acid or LPA). Third, the enzyme 1-acyl-sn-glycerol-3-phosphate acyltransferase converts LPA into phosphatidic acid (PA or 1,2-diacyl-sn-glycerol 3-phosphate) by esterifying an acyl-group to the sn-2 position of the glycerol backbone. PA is then transferred to the inner mitochondrial membrane to continue cardiolipin synthesis. Fourth, magnesium-dependent phosphatidate cytidylyltransferase catalyzes the conversion of PA into CDP-diacylglycerol. Fifth, CDP-diacylglycerol--glycerol-3-phosphate 3-phosphatidyltransferase synthesizes phosphatidylglycerophosphate (PGP). Sixth, phosphatidylglycerophosphatase and protein-tyrosine phosphatase dephosphorylates PGP to form phosphatidylglycerol (PG). Last, cardiolipin synthase catalyzes the synthesis of cardiolipin by transferring a phosphatidyl group from a second CDP-diacylglycerol to PG. It requires a divalent metal cation cofactor. Newly synthesized cardiolipins undergo remodeling, a process carried out by the enzyme tafazzin. A mutated tafazzin gene disrupts this post-synthetic remodeling and causes Barth syndrome (BTHS), an X-linked human disease (PMID: 16973164). BTHS patients seem to lack acyl specificity and consequently, many potential cardiolipin species can exist (PMID: 16226238).

Reactions
1. NADH + Dihydroxyacetone phosphate + Hydrogen Ion => NAD + Glycerol 3-phosphate; catalysed by Glycerol-3-phosphate dehydrogenase [NAD(+)], cytoplasmic (GPD1)
2. Isododecanoyl-CoA + Glycerol 3-phosphate => Coenzyme A + LPA(i-12:0/0:0); catalysed by Glycerol-3-phosphate acyltransferase 1, mitochondrial (GPAM)
3. LPA(i-12:0/0:0) + Isoeicosanoyl-CoA => Coenzyme A + PA(i-12:0/i-20:0); catalysed by 1-acyl-sn-glycerol-3-phosphate acyltransferase epsilon (AGPAT5)
4. Cytidine triphosphate + PA(i-12:0/i-20:0) => CDP-DG(i-12:0/i-20:0) + Pyrophosphate; catalysed by Phosphatidate cytidylyltransferase 2 (CDS2); EC 2.7.7.41
5. CDP-DG(i-12:0/i-20:0) + Glycerol 3-phosphate => Cytidine monophosphate + PGP(i-12:0/i-20:0); catalysed by CDP-diacylglycerol--glycerol-3-phosphate 3-phosphatidyltransferase, mitochondrial (PGS1); EC 2.7.8.5
6. Water + PGP(i-12:0/i-20:0) => Phosphate + PG(i-12:0/i-20:0); catalysed by Phosphatidylglycerophosphatase and protein-tyrosine phosphatase 1 (PTPMT1)
7. PG(i-12:0/i-20:0) + CDP-DG(18:2(9Z,11Z)/i-20:0) => Cytidine monophosphate + CL(i-12:0/i-20:0/18:2(9Z,11Z)/i-20:0); catalysed by Cardiolipin synthase (CRLS1)

Linked pathways
Glycolysis via Dihydroxyacetone phosphate

Proteins
Phosphatidate cytidylyltransferase 2 (CDS2, O95674); Cardiolipin synthase (CRLS1, Q9UJA2); CDP-diacylglycerol--glycerol-3-phosphate 3-phosphatidyltransferase, mitochondrial (PGS1, Q32NB8); Glycerol-3-phosphate acyltransferase 1, mitochondrial (GPAM, Q9HCL2); Glycerol-3-phosphate dehydrogenase [NAD(+)], cytoplasmic (GPD1, P21695); Phosphatidylglycerophosphatase and protein-tyrosine phosphatase 1 (PTPMT1, Q8WUK0); 1-acyl-sn-glycerol-3-phosphate acyltransferase epsilon (AGPAT5, Q9NUQ2)

Metabolites
CDP-DG(18:2(9Z,11Z)/i-20:0); CDP-DG(i-12:0/i-20:0); CL(i-12:0/i-20:0/18:2(9Z,11Z)/i-20:0); Coenzyme A; Cytidine monophosphate; Cytidine triphosphate; Dihydroxyacetone phosphate; Glycerol 3-phosphate; Hydrogen Ion; Isododecanoyl-CoA; Isoeicosanoyl-CoA; LPA(i-12:0/0:0); NAD; NADH; PA(i-12:0/i-20:0); PG(i-12:0/i-20:0); PGP(i-12:0/i-20:0); Phosphate; Pyrophosphate; Water

References
PMID 16678169, PMID 21173190, PMID 22409430, PMID 18238778, PMID 16460752, PMID 24549054, PMID 7772607, PMID 14702039, PMID 17974005